model (LoLab-MSM/anrm): Reactions with no subsystem (part 9 of 21)
Organism: an organism or community that the file does not name
1654 reactions.

659. r668
   flip_L(bDED=None) + FADD(bDD=1, bDED1=None, bDED2=None) ._br_RIP1(bDD=1, btraf=None, bRHIM=2, bMLKL=None, state='ub') ._br_RIP3(bRHIM=2, state='unmod') <=> FADD(bDD=1, bDED1=None, bDED2=2) ._br_RIP1(bDD=1, btraf=None, bRHIM=3, bMLKL=None, state='ub') ._br_RIP3(bRHIM=3, state='unmod') ._br_flip_L(bDED=2)  (default)

660. r900
   flip_S(bDED=None) + FADD(bDD=1, bDED1=None, bDED2=2) ._br_RIP1(bDD=1, btraf=None, bRHIM=3, bMLKL=None, state='ub') ._br_RIP3(bRHIM=3, state='unmod') ._br_flip_L(bDED=2) <=> FADD(bDD=1, bDED1=2, bDED2=3) ._br_RIP1(bDD=1, btraf=None, bRHIM=4, bMLKL=None, state='ub') ._br_RIP3(bRHIM=4, state='unmod') ._br_flip_L(bDED=3) ._br_flip_S(bDED=2)  (default)

661. r890
   flip_L(bDED=None) + FADD(bDD=1, bDED1=2, bDED2=None) ._br_RIP1(bDD=1, btraf=None, bRHIM=3, bMLKL=None, state='ub') ._br_RIP3(bRHIM=3, state='unmod') ._br_flip_S(bDED=2) <=> FADD(bDD=1, bDED1=2, bDED2=3) ._br_RIP1(bDD=1, btraf=None, bRHIM=4, bMLKL=None, state='ub') ._br_RIP3(bRHIM=4, state='unmod') ._br_flip_L(bDED=3) ._br_flip_S(bDED=2)  (default)

662. r868
   flip_L(bDED=None) + FADD(bDD=1, bDED1=None, bDED2=None) ._br_RIP1(bDD=1, btraf=None, bRHIM=2, bMLKL=None, state='ub') ._br_RIP3(bRHIM=2, state='po4') <=> FADD(bDD=1, bDED1=2, bDED2=None) ._br_RIP1(bDD=1, btraf=None, bRHIM=3, bMLKL=None, state='ub') ._br_RIP3(bRHIM=3, state='po4') ._br_flip_L(bDED=2)  (default)

663. r1004
   flip_L(bDED=None) + FADD(bDD=1, bDED1=2, bDED2=None) ._br_RIP1(bDD=1, btraf=None, bRHIM=3, bMLKL=None, state='ub') ._br_RIP3(bRHIM=3, state='po4') ._br_flip_L(bDED=2) <=> FADD(bDD=1, bDED1=2, bDED2=3) ._br_RIP1(bDD=1, btraf=None, bRHIM=4, bMLKL=None, state='ub') ._br_RIP3(bRHIM=4, state='po4') ._br_flip_L(bDED=3) ._br_flip_L(bDED=2)  (default)

664. r1000
   flip_L(bDED=None) + FADD(bDD=1, bDED1=None, bDED2=2) ._br_RIP1(bDD=1, btraf=None, bRHIM=3, bMLKL=None, state='ub') ._br_RIP3(bRHIM=3, state='po4') ._br_flip_L(bDED=2) <=> FADD(bDD=1, bDED1=2, bDED2=3) ._br_RIP1(bDD=1, btraf=None, bRHIM=4, bMLKL=None, state='ub') ._br_RIP3(bRHIM=4, state='po4') ._br_flip_L(bDED=3) ._br_flip_L(bDED=2)  (default)

665. r1016
   flip_S(bDED=None) + FADD(bDD=1, bDED1=2, bDED2=None) ._br_RIP1(bDD=1, btraf=None, bRHIM=3, bMLKL=None, state='ub') ._br_RIP3(bRHIM=3, state='po4') ._br_flip_L(bDED=2) <=> FADD(bDD=1, bDED1=2, bDED2=3) ._br_RIP1(bDD=1, btraf=None, bRHIM=4, bMLKL=None, state='ub') ._br_RIP3(bRHIM=4, state='po4') ._br_flip_L(bDED=2) ._br_flip_S(bDED=3)  (default)

666. r1002
   flip_L(bDED=None) + FADD(bDD=1, bDED1=None, bDED2=2) ._br_RIP1(bDD=1, btraf=None, bRHIM=3, bMLKL=None, state='ub') ._br_RIP3(bRHIM=3, state='po4') ._br_flip_S(bDED=2) <=> FADD(bDD=1, bDED1=2, bDED2=3) ._br_RIP1(bDD=1, btraf=None, bRHIM=4, bMLKL=None, state='ub') ._br_RIP3(bRHIM=4, state='po4') ._br_flip_L(bDED=2) ._br_flip_S(bDED=3)  (default)

667. r881
   flip_L(bDED=None) + FADD(bDD=1, bDED1=None, bDED2=None) ._br_RIP1(bDD=1, btraf=None, bRHIM=2, bMLKL=None, state='ub') ._br_RIP3(bRHIM=2, state='po4') <=> FADD(bDD=1, bDED1=None, bDED2=2) ._br_RIP1(bDD=1, btraf=None, bRHIM=3, bMLKL=None, state='ub') ._br_RIP3(bRHIM=3, state='po4') ._br_flip_L(bDED=2)  (default)

668. r1008
   flip_S(bDED=None) + FADD(bDD=1, bDED1=None, bDED2=2) ._br_RIP1(bDD=1, btraf=None, bRHIM=3, bMLKL=None, state='ub') ._br_RIP3(bRHIM=3, state='po4') ._br_flip_L(bDED=2) <=> FADD(bDD=1, bDED1=2, bDED2=3) ._br_RIP1(bDD=1, btraf=None, bRHIM=4, bMLKL=None, state='ub') ._br_RIP3(bRHIM=4, state='po4') ._br_flip_L(bDED=3) ._br_flip_S(bDED=2)  (default)

669. r1006
   flip_L(bDED=None) + FADD(bDD=1, bDED1=2, bDED2=None) ._br_RIP1(bDD=1, btraf=None, bRHIM=3, bMLKL=None, state='ub') ._br_RIP3(bRHIM=3, state='po4') ._br_flip_S(bDED=2) <=> FADD(bDD=1, bDED1=2, bDED2=3) ._br_RIP1(bDD=1, btraf=None, bRHIM=4, bMLKL=None, state='ub') ._br_RIP3(bRHIM=4, state='po4') ._br_flip_L(bDED=3) ._br_flip_S(bDED=2)  (default)

670. r1582
   flip_L(bDED=None) + C8(bf=1, state='A') ._br_FADD(bDD=2, bDED1=None, bDED2=None) ._br_RIP1(bDD=2, btraf=None, bRHIM=1, bMLKL=None, state='ub') <=> C8(bf=1, state='A') ._br_FADD(bDD=2, bDED1=3, bDED2=None) ._br_RIP1(bDD=2, btraf=None, bRHIM=1, bMLKL=None, state='ub') ._br_flip_L(bDED=3)  (default)

671. r1580
   proC8(bDED=None) + C8(bf=1, state='A') ._br_FADD(bDD=2, bDED1=3, bDED2=None) ._br_RIP1(bDD=2, btraf=None, bRHIM=1, bMLKL=None, state='ub') ._br_flip_L(bDED=3) <=> C8(bf=1, state='A') ._br_FADD(bDD=2, bDED1=3, bDED2=4) ._br_RIP1(bDD=2, btraf=None, bRHIM=1, bMLKL=None, state='ub') ._br_flip_L(bDED=3) ._br_proC8(bDED=4)  (default)

672. r1583
   flip_L(bDED=None) + C8(bf=1, state='A') ._br_FADD(bDD=2, bDED1=None, bDED2=3) ._br_RIP1(bDD=2, btraf=None, bRHIM=1, bMLKL=None, state='ub') ._br_proC8(bDED=3) <=> C8(bf=1, state='A') ._br_FADD(bDD=2, bDED1=3, bDED2=4) ._br_RIP1(bDD=2, btraf=None, bRHIM=1, bMLKL=None, state='ub') ._br_flip_L(bDED=3) ._br_proC8(bDED=4)  (default)

673. r1620
   flip_L(bDED=None) + C8(bf=1, state='A') ._br_FADD(bDD=2, bDED1=3, bDED2=None) ._br_RIP1(bDD=2, btraf=None, bRHIM=1, bMLKL=None, state='ub') ._br_flip_L(bDED=3) <=> C8(bf=1, state='A') ._br_FADD(bDD=2, bDED1=3, bDED2=4) ._br_RIP1(bDD=2, btraf=None, bRHIM=1, bMLKL=None, state='ub') ._br_flip_L(bDED=4) ._br_flip_L(bDED=3)  (default)

674. r1618
   flip_L(bDED=None) + C8(bf=1, state='A') ._br_FADD(bDD=2, bDED1=None, bDED2=3) ._br_RIP1(bDD=2, btraf=None, bRHIM=1, bMLKL=None, state='ub') ._br_flip_L(bDED=3) <=> C8(bf=1, state='A') ._br_FADD(bDD=2, bDED1=3, bDED2=4) ._br_RIP1(bDD=2, btraf=None, bRHIM=1, bMLKL=None, state='ub') ._br_flip_L(bDED=4) ._br_flip_L(bDED=3)  (default)

675. r1626
   flip_S(bDED=None) + C8(bf=1, state='A') ._br_FADD(bDD=2, bDED1=3, bDED2=None) ._br_RIP1(bDD=2, btraf=None, bRHIM=1, bMLKL=None, state='ub') ._br_flip_L(bDED=3) <=> C8(bf=1, state='A') ._br_FADD(bDD=2, bDED1=3, bDED2=4) ._br_RIP1(bDD=2, btraf=None, bRHIM=1, bMLKL=None, state='ub') ._br_flip_L(bDED=3) ._br_flip_S(bDED=4)  (default)

676. r1619
   flip_L(bDED=None) + C8(bf=1, state='A') ._br_FADD(bDD=2, bDED1=None, bDED2=3) ._br_RIP1(bDD=2, btraf=None, bRHIM=1, bMLKL=None, state='ub') ._br_flip_S(bDED=3) <=> C8(bf=1, state='A') ._br_FADD(bDD=2, bDED1=3, bDED2=4) ._br_RIP1(bDD=2, btraf=None, bRHIM=1, bMLKL=None, state='ub') ._br_flip_L(bDED=3) ._br_flip_S(bDED=4)  (default)

677. r1584
   flip_L(bDED=None) + C8(bf=1, state='A') ._br_FADD(bDD=2, bDED1=None, bDED2=None) ._br_RIP1(bDD=2, btraf=None, bRHIM=1, bMLKL=None, state='ub') <=> C8(bf=1, state='A') ._br_FADD(bDD=2, bDED1=None, bDED2=3) ._br_RIP1(bDD=2, btraf=None, bRHIM=1, bMLKL=None, state='ub') ._br_flip_L(bDED=3)  (default)

678. r1577
   proC8(bDED=None) + C8(bf=1, state='A') ._br_FADD(bDD=2, bDED1=None, bDED2=3) ._br_RIP1(bDD=2, btraf=None, bRHIM=1, bMLKL=None, state='ub') ._br_flip_L(bDED=3) <=> C8(bf=1, state='A') ._br_FADD(bDD=2, bDED1=3, bDED2=4) ._br_RIP1(bDD=2, btraf=None, bRHIM=1, bMLKL=None, state='ub') ._br_flip_L(bDED=4) ._br_proC8(bDED=3)  (default)

679. r1585
   flip_L(bDED=None) + C8(bf=1, state='A') ._br_FADD(bDD=2, bDED1=3, bDED2=None) ._br_RIP1(bDD=2, btraf=None, bRHIM=1, bMLKL=None, state='ub') ._br_proC8(bDED=3) <=> C8(bf=1, state='A') ._br_FADD(bDD=2, bDED1=3, bDED2=4) ._br_RIP1(bDD=2, btraf=None, bRHIM=1, bMLKL=None, state='ub') ._br_flip_L(bDED=4) ._br_proC8(bDED=3)  (default)

680. r1622
   flip_S(bDED=None) + C8(bf=1, state='A') ._br_FADD(bDD=2, bDED1=None, bDED2=3) ._br_RIP1(bDD=2, btraf=None, bRHIM=1, bMLKL=None, state='ub') ._br_flip_L(bDED=3) <=> C8(bf=1, state='A') ._br_FADD(bDD=2, bDED1=3, bDED2=4) ._br_RIP1(bDD=2, btraf=None, bRHIM=1, bMLKL=None, state='ub') ._br_flip_L(bDED=4) ._br_flip_S(bDED=3)  (default)

681. r1621
   flip_L(bDED=None) + C8(bf=1, state='A') ._br_FADD(bDD=2, bDED1=3, bDED2=None) ._br_RIP1(bDD=2, btraf=None, bRHIM=1, bMLKL=None, state='ub') ._br_flip_S(bDED=3) <=> C8(bf=1, state='A') ._br_FADD(bDD=2, bDED1=3, bDED2=4) ._br_RIP1(bDD=2, btraf=None, bRHIM=1, bMLKL=None, state='ub') ._br_flip_L(bDED=4) ._br_flip_S(bDED=3)  (default)

682. r18
   NFkB(bnsc=None, state='A') => flip_S(bDED=None) + NFkB(bnsc=None, state='A')  (default)

683. r5
   flip_S(bDED=None) + Flip S degradase(bf=None) => Flip S degradase(bf=None)  (default)

684. r72
   flip_S(bDED=None) + FADD(bDD=1, bDED1=None, bDED2=None) ._br_RIP1(bDD=1, btraf=None, bRHIM=None, bMLKL=None, state='unmod') <=> FADD(bDD=1, bDED1=2, bDED2=None) ._br_RIP1(bDD=1, btraf=None, bRHIM=None, bMLKL=None, state='unmod') ._br_flip_S(bDED=2)  (default)

685. r162
   proC8(bDED=None) + FADD(bDD=1, bDED1=2, bDED2=None) ._br_RIP1(bDD=1, btraf=None, bRHIM=None, bMLKL=None, state='unmod') ._br_flip_S(bDED=2) <=> FADD(bDD=1, bDED1=2, bDED2=3) ._br_RIP1(bDD=1, btraf=None, bRHIM=None, bMLKL=None, state='unmod') ._br_flip_S(bDED=2) ._br_proC8(bDED=3)  (default)

686. r175
   flip_S(bDED=None) + FADD(bDD=1, bDED1=None, bDED2=2) ._br_RIP1(bDD=1, btraf=None, bRHIM=None, bMLKL=None, state='unmod') ._br_proC8(bDED=2) <=> FADD(bDD=1, bDED1=2, bDED2=3) ._br_RIP1(bDD=1, btraf=None, bRHIM=None, bMLKL=None, state='unmod') ._br_flip_S(bDED=2) ._br_proC8(bDED=3)  (default)

687. r182
   flip_S(bDED=None) + FADD(bDD=1, bDED1=2, bDED2=None) ._br_RIP1(bDD=1, btraf=None, bRHIM=None, bMLKL=None, state='unmod') ._br_flip_S(bDED=2) <=> FADD(bDD=1, bDED1=2, bDED2=3) ._br_RIP1(bDD=1, btraf=None, bRHIM=None, bMLKL=None, state='unmod') ._br_flip_S(bDED=3) ._br_flip_S(bDED=2)  (default)

688. r177
   flip_S(bDED=None) + FADD(bDD=1, bDED1=None, bDED2=2) ._br_RIP1(bDD=1, btraf=None, bRHIM=None, bMLKL=None, state='unmod') ._br_flip_S(bDED=2) <=> FADD(bDD=1, bDED1=2, bDED2=3) ._br_RIP1(bDD=1, btraf=None, bRHIM=None, bMLKL=None, state='unmod') ._br_flip_S(bDED=3) ._br_flip_S(bDED=2)  (default)

689. r73
   flip_S(bDED=None) + FADD(bDD=1, bDED1=None, bDED2=None) ._br_RIP1(bDD=1, btraf=None, bRHIM=None, bMLKL=None, state='unmod') <=> FADD(bDD=1, bDED1=None, bDED2=2) ._br_RIP1(bDD=1, btraf=None, bRHIM=None, bMLKL=None, state='unmod') ._br_flip_S(bDED=2)  (default)

690. r157
   proC8(bDED=None) + FADD(bDD=1, bDED1=None, bDED2=2) ._br_RIP1(bDD=1, btraf=None, bRHIM=None, bMLKL=None, state='unmod') ._br_flip_S(bDED=2) <=> FADD(bDD=1, bDED1=2, bDED2=3) ._br_RIP1(bDD=1, btraf=None, bRHIM=None, bMLKL=None, state='unmod') ._br_flip_S(bDED=3) ._br_proC8(bDED=2)  (default)

691. r180
   flip_S(bDED=None) + FADD(bDD=1, bDED1=2, bDED2=None) ._br_RIP1(bDD=1, btraf=None, bRHIM=None, bMLKL=None, state='unmod') ._br_proC8(bDED=2) <=> FADD(bDD=1, bDED1=2, bDED2=3) ._br_RIP1(bDD=1, btraf=None, bRHIM=None, bMLKL=None, state='unmod') ._br_flip_S(bDED=3) ._br_proC8(bDED=2)  (default)

692. r173
   flip_S(bDED=None) + Bid(bf=1, state='po4') ._br_FADD(bDD=2, bDED1=None, bDED2=None) ._br_RIP1(bDD=2, btraf=None, bRHIM=1, bMLKL=None, state='unmod') <=> Bid(bf=1, state='po4') ._br_FADD(bDD=2, bDED1=3, bDED2=None) ._br_RIP1(bDD=2, btraf=None, bRHIM=1, bMLKL=None, state='unmod') ._br_flip_S(bDED=3)  (default)

693. r298
   proC8(bDED=None) + Bid(bf=1, state='po4') ._br_FADD(bDD=2, bDED1=3, bDED2=None) ._br_RIP1(bDD=2, btraf=None, bRHIM=1, bMLKL=None, state='unmod') ._br_flip_S(bDED=3) <=> Bid(bf=1, state='po4') ._br_FADD(bDD=2, bDED1=3, bDED2=4) ._br_RIP1(bDD=2, btraf=None, bRHIM=1, bMLKL=None, state='unmod') ._br_flip_S(bDED=3) ._br_proC8(bDED=4)  (default)

694. r318
   flip_S(bDED=None) + Bid(bf=1, state='po4') ._br_FADD(bDD=2, bDED1=None, bDED2=3) ._br_RIP1(bDD=2, btraf=None, bRHIM=1, bMLKL=None, state='unmod') ._br_proC8(bDED=3) <=> Bid(bf=1, state='po4') ._br_FADD(bDD=2, bDED1=3, bDED2=4) ._br_RIP1(bDD=2, btraf=None, bRHIM=1, bMLKL=None, state='unmod') ._br_flip_S(bDED=3) ._br_proC8(bDED=4)  (default)

695. r744
   Bid(bf=1, state='po4') ._br_FADD(bDD=2, bDED1=3, bDED2=4) ._br_RIP1(bDD=2, btraf=None, bRHIM=1, bMLKL=None, state='unmod') ._br_flip_S(bDED=3) ._br_proC8(bDED=4) => NSC(bnfkb=None)  (default)

696. r330
   flip_S(bDED=None) + Bid(bf=1, state='po4') ._br_FADD(bDD=2, bDED1=3, bDED2=None) ._br_RIP1(bDD=2, btraf=None, bRHIM=1, bMLKL=None, state='unmod') ._br_flip_S(bDED=3) <=> Bid(bf=1, state='po4') ._br_FADD(bDD=2, bDED1=3, bDED2=4) ._br_RIP1(bDD=2, btraf=None, bRHIM=1, bMLKL=None, state='unmod') ._br_flip_S(bDED=4) ._br_flip_S(bDED=3)  (default)

697. r322
   flip_S(bDED=None) + Bid(bf=1, state='po4') ._br_FADD(bDD=2, bDED1=None, bDED2=3) ._br_RIP1(bDD=2, btraf=None, bRHIM=1, bMLKL=None, state='unmod') ._br_flip_S(bDED=3) <=> Bid(bf=1, state='po4') ._br_FADD(bDD=2, bDED1=3, bDED2=4) ._br_RIP1(bDD=2, btraf=None, bRHIM=1, bMLKL=None, state='unmod') ._br_flip_S(bDED=4) ._br_flip_S(bDED=3)  (default)

698. r178
   flip_S(bDED=None) + Bid(bf=1, state='po4') ._br_FADD(bDD=2, bDED1=None, bDED2=None) ._br_RIP1(bDD=2, btraf=None, bRHIM=1, bMLKL=None, state='unmod') <=> Bid(bf=1, state='po4') ._br_FADD(bDD=2, bDED1=None, bDED2=3) ._br_RIP1(bDD=2, btraf=None, bRHIM=1, bMLKL=None, state='unmod') ._br_flip_S(bDED=3)  (default)

699. r290
   proC8(bDED=None) + Bid(bf=1, state='po4') ._br_FADD(bDD=2, bDED1=None, bDED2=3) ._br_RIP1(bDD=2, btraf=None, bRHIM=1, bMLKL=None, state='unmod') ._br_flip_S(bDED=3) <=> Bid(bf=1, state='po4') ._br_FADD(bDD=2, bDED1=3, bDED2=4) ._br_RIP1(bDD=2, btraf=None, bRHIM=1, bMLKL=None, state='unmod') ._br_flip_S(bDED=4) ._br_proC8(bDED=3)  (default)

700. r326
   flip_S(bDED=None) + Bid(bf=1, state='po4') ._br_FADD(bDD=2, bDED1=3, bDED2=None) ._br_RIP1(bDD=2, btraf=None, bRHIM=1, bMLKL=None, state='unmod') ._br_proC8(bDED=3) <=> Bid(bf=1, state='po4') ._br_FADD(bDD=2, bDED1=3, bDED2=4) ._br_RIP1(bDD=2, btraf=None, bRHIM=1, bMLKL=None, state='unmod') ._br_flip_S(bDED=4) ._br_proC8(bDED=3)  (default)

701. r742
   Bid(bf=1, state='po4') ._br_FADD(bDD=2, bDED1=3, bDED2=4) ._br_RIP1(bDD=2, btraf=None, bRHIM=1, bMLKL=None, state='unmod') ._br_flip_S(bDED=4) ._br_proC8(bDED=3) => NSC(bnfkb=None)  (default)

702. r316
   flip_S(bDED=None) + FADD(bDD=1, bDED1=None, bDED2=None) ._br_RIP1(bDD=1, btraf=None, bRHIM=None, bMLKL=None, state='ub') <=> FADD(bDD=1, bDED1=2, bDED2=None) ._br_RIP1(bDD=1, btraf=None, bRHIM=None, bMLKL=None, state='ub') ._br_flip_S(bDED=2)  (default)

703. r656
   proC8(bDED=None) + FADD(bDD=1, bDED1=2, bDED2=None) ._br_RIP1(bDD=1, btraf=None, bRHIM=None, bMLKL=None, state='ub') ._br_flip_S(bDED=2) <=> FADD(bDD=1, bDED1=2, bDED2=3) ._br_RIP1(bDD=1, btraf=None, bRHIM=None, bMLKL=None, state='ub') ._br_flip_S(bDED=2) ._br_proC8(bDED=3)  (default)

704. r679
   flip_S(bDED=None) + FADD(bDD=1, bDED1=None, bDED2=2) ._br_RIP1(bDD=1, btraf=None, bRHIM=None, bMLKL=None, state='ub') ._br_proC8(bDED=2) <=> FADD(bDD=1, bDED1=2, bDED2=3) ._br_RIP1(bDD=1, btraf=None, bRHIM=None, bMLKL=None, state='ub') ._br_flip_S(bDED=2) ._br_proC8(bDED=3)  (default)

705. r692
   flip_S(bDED=None) + FADD(bDD=1, bDED1=2, bDED2=None) ._br_RIP1(bDD=1, btraf=None, bRHIM=None, bMLKL=None, state='ub') ._br_flip_S(bDED=2) <=> FADD(bDD=1, bDED1=2, bDED2=3) ._br_RIP1(bDD=1, btraf=None, bRHIM=None, bMLKL=None, state='ub') ._br_flip_S(bDED=3) ._br_flip_S(bDED=2)  (default)

706. r683
   flip_S(bDED=None) + FADD(bDD=1, bDED1=None, bDED2=2) ._br_RIP1(bDD=1, btraf=None, bRHIM=None, bMLKL=None, state='ub') ._br_flip_S(bDED=2) <=> FADD(bDD=1, bDED1=2, bDED2=3) ._br_RIP1(bDD=1, btraf=None, bRHIM=None, bMLKL=None, state='ub') ._br_flip_S(bDED=3) ._br_flip_S(bDED=2)  (default)

707. r324
   flip_S(bDED=None) + FADD(bDD=1, bDED1=None, bDED2=None) ._br_RIP1(bDD=1, btraf=None, bRHIM=None, bMLKL=None, state='ub') <=> FADD(bDD=1, bDED1=None, bDED2=2) ._br_RIP1(bDD=1, btraf=None, bRHIM=None, bMLKL=None, state='ub') ._br_flip_S(bDED=2)  (default)

708. r647
   proC8(bDED=None) + FADD(bDD=1, bDED1=None, bDED2=2) ._br_RIP1(bDD=1, btraf=None, bRHIM=None, bMLKL=None, state='ub') ._br_flip_S(bDED=2) <=> FADD(bDD=1, bDED1=2, bDED2=3) ._br_RIP1(bDD=1, btraf=None, bRHIM=None, bMLKL=None, state='ub') ._br_flip_S(bDED=3) ._br_proC8(bDED=2)  (default)

709. r688
   flip_S(bDED=None) + FADD(bDD=1, bDED1=2, bDED2=None) ._br_RIP1(bDD=1, btraf=None, bRHIM=None, bMLKL=None, state='ub') ._br_proC8(bDED=2) <=> FADD(bDD=1, bDED1=2, bDED2=3) ._br_RIP1(bDD=1, btraf=None, bRHIM=None, bMLKL=None, state='ub') ._br_flip_S(bDED=3) ._br_proC8(bDED=2)  (default)

710. r676
   flip_S(bDED=None) + Bid(bf=1, state='po4') ._br_FADD(bDD=2, bDED1=None, bDED2=None) ._br_RIP1(bDD=2, btraf=None, bRHIM=1, bMLKL=None, state='ub') <=> Bid(bf=1, state='po4') ._br_FADD(bDD=2, bDED1=3, bDED2=None) ._br_RIP1(bDD=2, btraf=None, bRHIM=1, bMLKL=None, state='ub') ._br_flip_S(bDED=3)  (default)

711. r861
   proC8(bDED=None) + Bid(bf=1, state='po4') ._br_FADD(bDD=2, bDED1=3, bDED2=None) ._br_RIP1(bDD=2, btraf=None, bRHIM=1, bMLKL=None, state='ub') ._br_flip_S(bDED=3) <=> Bid(bf=1, state='po4') ._br_FADD(bDD=2, bDED1=3, bDED2=4) ._br_RIP1(bDD=2, btraf=None, bRHIM=1, bMLKL=None, state='ub') ._br_flip_S(bDED=3) ._br_proC8(bDED=4)  (default)

712. r896
   flip_S(bDED=None) + Bid(bf=1, state='po4') ._br_FADD(bDD=2, bDED1=None, bDED2=3) ._br_RIP1(bDD=2, btraf=None, bRHIM=1, bMLKL=None, state='ub') ._br_proC8(bDED=3) <=> Bid(bf=1, state='po4') ._br_FADD(bDD=2, bDED1=3, bDED2=4) ._br_RIP1(bDD=2, btraf=None, bRHIM=1, bMLKL=None, state='ub') ._br_flip_S(bDED=3) ._br_proC8(bDED=4)  (default)

713. r913
   flip_S(bDED=None) + Bid(bf=1, state='po4') ._br_FADD(bDD=2, bDED1=3, bDED2=None) ._br_RIP1(bDD=2, btraf=None, bRHIM=1, bMLKL=None, state='ub') ._br_flip_S(bDED=3) <=> Bid(bf=1, state='po4') ._br_FADD(bDD=2, bDED1=3, bDED2=4) ._br_RIP1(bDD=2, btraf=None, bRHIM=1, bMLKL=None, state='ub') ._br_flip_S(bDED=4) ._br_flip_S(bDED=3)  (default)

714. r902
   flip_S(bDED=None) + Bid(bf=1, state='po4') ._br_FADD(bDD=2, bDED1=None, bDED2=3) ._br_RIP1(bDD=2, btraf=None, bRHIM=1, bMLKL=None, state='ub') ._br_flip_S(bDED=3) <=> Bid(bf=1, state='po4') ._br_FADD(bDD=2, bDED1=3, bDED2=4) ._br_RIP1(bDD=2, btraf=None, bRHIM=1, bMLKL=None, state='ub') ._br_flip_S(bDED=4) ._br_flip_S(bDED=3)  (default)

715. r677
   flip_S(bDED=None) + FADD(bDD=1, bDED1=None, bDED2=None) ._br_RIP1(bDD=1, btraf=None, bRHIM=2, bMLKL=None, state='ub') ._br_RIP3(bRHIM=2, state='unmod') <=> FADD(bDD=1, bDED1=2, bDED2=None) ._br_RIP1(bDD=1, btraf=None, bRHIM=3, bMLKL=None, state='ub') ._br_RIP3(bRHIM=3, state='unmod') ._br_flip_S(bDED=2)  (default)

716. r862
   proC8(bDED=None) + FADD(bDD=1, bDED1=2, bDED2=None) ._br_RIP1(bDD=1, btraf=None, bRHIM=3, bMLKL=None, state='ub') ._br_RIP3(bRHIM=3, state='unmod') ._br_flip_S(bDED=2) <=> FADD(bDD=1, bDED1=2, bDED2=3) ._br_RIP1(bDD=1, btraf=None, bRHIM=4, bMLKL=None, state='ub') ._br_RIP3(bRHIM=4, state='unmod') ._br_flip_S(bDED=2) ._br_proC8(bDED=3)  (default)

717. r897
   flip_S(bDED=None) + FADD(bDD=1, bDED1=None, bDED2=2) ._br_RIP1(bDD=1, btraf=None, bRHIM=3, bMLKL=None, state='ub') ._br_RIP3(bRHIM=3, state='unmod') ._br_proC8(bDED=2) <=> FADD(bDD=1, bDED1=2, bDED2=3) ._br_RIP1(bDD=1, btraf=None, bRHIM=4, bMLKL=None, state='ub') ._br_RIP3(bRHIM=4, state='unmod') ._br_flip_S(bDED=2) ._br_proC8(bDED=3)  (default)

718. r914
   flip_S(bDED=None) + FADD(bDD=1, bDED1=2, bDED2=None) ._br_RIP1(bDD=1, btraf=None, bRHIM=3, bMLKL=None, state='ub') ._br_RIP3(bRHIM=3, state='unmod') ._br_flip_S(bDED=2) <=> FADD(bDD=1, bDED1=2, bDED2=3) ._br_RIP1(bDD=1, btraf=None, bRHIM=4, bMLKL=None, state='ub') ._br_RIP3(bRHIM=4, state='unmod') ._br_flip_S(bDED=3) ._br_flip_S(bDED=2)  (default)

719. r903
   flip_S(bDED=None) + FADD(bDD=1, bDED1=None, bDED2=2) ._br_RIP1(bDD=1, btraf=None, bRHIM=3, bMLKL=None, state='ub') ._br_RIP3(bRHIM=3, state='unmod') ._br_flip_S(bDED=2) <=> FADD(bDD=1, bDED1=2, bDED2=3) ._br_RIP1(bDD=1, btraf=None, bRHIM=4, bMLKL=None, state='ub') ._br_RIP3(bRHIM=4, state='unmod') ._br_flip_S(bDED=3) ._br_flip_S(bDED=2)  (default)

720. r685
   flip_S(bDED=None) + Bid(bf=1, state='po4') ._br_FADD(bDD=2, bDED1=None, bDED2=None) ._br_RIP1(bDD=2, btraf=None, bRHIM=1, bMLKL=None, state='ub') <=> Bid(bf=1, state='po4') ._br_FADD(bDD=2, bDED1=None, bDED2=3) ._br_RIP1(bDD=2, btraf=None, bRHIM=1, bMLKL=None, state='ub') ._br_flip_S(bDED=3)  (default)

721. r846
   proC8(bDED=None) + Bid(bf=1, state='po4') ._br_FADD(bDD=2, bDED1=None, bDED2=3) ._br_RIP1(bDD=2, btraf=None, bRHIM=1, bMLKL=None, state='ub') ._br_flip_S(bDED=3) <=> Bid(bf=1, state='po4') ._br_FADD(bDD=2, bDED1=3, bDED2=4) ._br_RIP1(bDD=2, btraf=None, bRHIM=1, bMLKL=None, state='ub') ._br_flip_S(bDED=4) ._br_proC8(bDED=3)  (default)

722. r907
   flip_S(bDED=None) + Bid(bf=1, state='po4') ._br_FADD(bDD=2, bDED1=3, bDED2=None) ._br_RIP1(bDD=2, btraf=None, bRHIM=1, bMLKL=None, state='ub') ._br_proC8(bDED=3) <=> Bid(bf=1, state='po4') ._br_FADD(bDD=2, bDED1=3, bDED2=4) ._br_RIP1(bDD=2, btraf=None, bRHIM=1, bMLKL=None, state='ub') ._br_flip_S(bDED=4) ._br_proC8(bDED=3)  (default)

723. r686
   flip_S(bDED=None) + FADD(bDD=1, bDED1=None, bDED2=None) ._br_RIP1(bDD=1, btraf=None, bRHIM=2, bMLKL=None, state='ub') ._br_RIP3(bRHIM=2, state='unmod') <=> FADD(bDD=1, bDED1=None, bDED2=2) ._br_RIP1(bDD=1, btraf=None, bRHIM=3, bMLKL=None, state='ub') ._br_RIP3(bRHIM=3, state='unmod') ._br_flip_S(bDED=2)  (default)

724. r847
   proC8(bDED=None) + FADD(bDD=1, bDED1=None, bDED2=2) ._br_RIP1(bDD=1, btraf=None, bRHIM=3, bMLKL=None, state='ub') ._br_RIP3(bRHIM=3, state='unmod') ._br_flip_S(bDED=2) <=> FADD(bDD=1, bDED1=2, bDED2=3) ._br_RIP1(bDD=1, btraf=None, bRHIM=4, bMLKL=None, state='ub') ._br_RIP3(bRHIM=4, state='unmod') ._br_flip_S(bDED=3) ._br_proC8(bDED=2)  (default)

725. r908
   flip_S(bDED=None) + FADD(bDD=1, bDED1=2, bDED2=None) ._br_RIP1(bDD=1, btraf=None, bRHIM=3, bMLKL=None, state='ub') ._br_RIP3(bRHIM=3, state='unmod') ._br_proC8(bDED=2) <=> FADD(bDD=1, bDED1=2, bDED2=3) ._br_RIP1(bDD=1, btraf=None, bRHIM=4, bMLKL=None, state='ub') ._br_RIP3(bRHIM=4, state='unmod') ._br_flip_S(bDED=3) ._br_proC8(bDED=2)  (default)

726. r894
   flip_S(bDED=None) + FADD(bDD=1, bDED1=None, bDED2=None) ._br_RIP1(bDD=1, btraf=None, bRHIM=2, bMLKL=None, state='ub') ._br_RIP3(bRHIM=2, state='po4') <=> FADD(bDD=1, bDED1=2, bDED2=None) ._br_RIP1(bDD=1, btraf=None, bRHIM=3, bMLKL=None, state='ub') ._br_RIP3(bRHIM=3, state='po4') ._br_flip_S(bDED=2)  (default)

727. r998
   proC8(bDED=None) + FADD(bDD=1, bDED1=2, bDED2=None) ._br_RIP1(bDD=1, btraf=None, bRHIM=3, bMLKL=None, state='ub') ._br_RIP3(bRHIM=3, state='po4') ._br_flip_S(bDED=2) <=> FADD(bDD=1, bDED1=2, bDED2=3) ._br_RIP1(bDD=1, btraf=None, bRHIM=4, bMLKL=None, state='ub') ._br_RIP3(bRHIM=4, state='po4') ._br_flip_S(bDED=2) ._br_proC8(bDED=3)  (default)

728. r1009
   flip_S(bDED=None) + FADD(bDD=1, bDED1=None, bDED2=2) ._br_RIP1(bDD=1, btraf=None, bRHIM=3, bMLKL=None, state='ub') ._br_RIP3(bRHIM=3, state='po4') ._br_proC8(bDED=2) <=> FADD(bDD=1, bDED1=2, bDED2=3) ._br_RIP1(bDD=1, btraf=None, bRHIM=4, bMLKL=None, state='ub') ._br_RIP3(bRHIM=4, state='po4') ._br_flip_S(bDED=2) ._br_proC8(bDED=3)  (default)

729. r1018
   flip_S(bDED=None) + FADD(bDD=1, bDED1=2, bDED2=None) ._br_RIP1(bDD=1, btraf=None, bRHIM=3, bMLKL=None, state='ub') ._br_RIP3(bRHIM=3, state='po4') ._br_flip_S(bDED=2) <=> FADD(bDD=1, bDED1=2, bDED2=3) ._br_RIP1(bDD=1, btraf=None, bRHIM=4, bMLKL=None, state='ub') ._br_RIP3(bRHIM=4, state='po4') ._br_flip_S(bDED=3) ._br_flip_S(bDED=2)  (default)

730. r1012
   flip_S(bDED=None) + FADD(bDD=1, bDED1=None, bDED2=2) ._br_RIP1(bDD=1, btraf=None, bRHIM=3, bMLKL=None, state='ub') ._br_RIP3(bRHIM=3, state='po4') ._br_flip_S(bDED=2) <=> FADD(bDD=1, bDED1=2, bDED2=3) ._br_RIP1(bDD=1, btraf=None, bRHIM=4, bMLKL=None, state='ub') ._br_RIP3(bRHIM=4, state='po4') ._br_flip_S(bDED=3) ._br_flip_S(bDED=2)  (default)

731. r905
   flip_S(bDED=None) + FADD(bDD=1, bDED1=None, bDED2=None) ._br_RIP1(bDD=1, btraf=None, bRHIM=2, bMLKL=None, state='ub') ._br_RIP3(bRHIM=2, state='po4') <=> FADD(bDD=1, bDED1=None, bDED2=2) ._br_RIP1(bDD=1, btraf=None, bRHIM=3, bMLKL=None, state='ub') ._br_RIP3(bRHIM=3, state='po4') ._br_flip_S(bDED=2)  (default)

732. r996
   proC8(bDED=None) + FADD(bDD=1, bDED1=None, bDED2=2) ._br_RIP1(bDD=1, btraf=None, bRHIM=3, bMLKL=None, state='ub') ._br_RIP3(bRHIM=3, state='po4') ._br_flip_S(bDED=2) <=> FADD(bDD=1, bDED1=2, bDED2=3) ._br_RIP1(bDD=1, btraf=None, bRHIM=4, bMLKL=None, state='ub') ._br_RIP3(bRHIM=4, state='po4') ._br_flip_S(bDED=3) ._br_proC8(bDED=2)  (default)

733. r1014
   flip_S(bDED=None) + FADD(bDD=1, bDED1=2, bDED2=None) ._br_RIP1(bDD=1, btraf=None, bRHIM=3, bMLKL=None, state='ub') ._br_RIP3(bRHIM=3, state='po4') ._br_proC8(bDED=2) <=> FADD(bDD=1, bDED1=2, bDED2=3) ._br_RIP1(bDD=1, btraf=None, bRHIM=4, bMLKL=None, state='ub') ._br_RIP3(bRHIM=4, state='po4') ._br_flip_S(bDED=3) ._br_proC8(bDED=2)  (default)

734. r1586
   flip_S(bDED=None) + C8(bf=1, state='A') ._br_FADD(bDD=2, bDED1=None, bDED2=None) ._br_RIP1(bDD=2, btraf=None, bRHIM=1, bMLKL=None, state='ub') <=> C8(bf=1, state='A') ._br_FADD(bDD=2, bDED1=3, bDED2=None) ._br_RIP1(bDD=2, btraf=None, bRHIM=1, bMLKL=None, state='ub') ._br_flip_S(bDED=3)  (default)

735. r1617
   proC8(bDED=None) + C8(bf=1, state='A') ._br_FADD(bDD=2, bDED1=3, bDED2=None) ._br_RIP1(bDD=2, btraf=None, bRHIM=1, bMLKL=None, state='ub') ._br_flip_S(bDED=3) <=> C8(bf=1, state='A') ._br_FADD(bDD=2, bDED1=3, bDED2=4) ._br_RIP1(bDD=2, btraf=None, bRHIM=1, bMLKL=None, state='ub') ._br_flip_S(bDED=3) ._br_proC8(bDED=4)  (default)

736. r1623
   flip_S(bDED=None) + C8(bf=1, state='A') ._br_FADD(bDD=2, bDED1=None, bDED2=3) ._br_RIP1(bDD=2, btraf=None, bRHIM=1, bMLKL=None, state='ub') ._br_proC8(bDED=3) <=> C8(bf=1, state='A') ._br_FADD(bDD=2, bDED1=3, bDED2=4) ._br_RIP1(bDD=2, btraf=None, bRHIM=1, bMLKL=None, state='ub') ._br_flip_S(bDED=3) ._br_proC8(bDED=4)  (default)

737. r1627
   flip_S(bDED=None) + C8(bf=1, state='A') ._br_FADD(bDD=2, bDED1=3, bDED2=None) ._br_RIP1(bDD=2, btraf=None, bRHIM=1, bMLKL=None, state='ub') ._br_flip_S(bDED=3) <=> C8(bf=1, state='A') ._br_FADD(bDD=2, bDED1=3, bDED2=4) ._br_RIP1(bDD=2, btraf=None, bRHIM=1, bMLKL=None, state='ub') ._br_flip_S(bDED=4) ._br_flip_S(bDED=3)  (default)

738. r1624
   flip_S(bDED=None) + C8(bf=1, state='A') ._br_FADD(bDD=2, bDED1=None, bDED2=3) ._br_RIP1(bDD=2, btraf=None, bRHIM=1, bMLKL=None, state='ub') ._br_flip_S(bDED=3) <=> C8(bf=1, state='A') ._br_FADD(bDD=2, bDED1=3, bDED2=4) ._br_RIP1(bDD=2, btraf=None, bRHIM=1, bMLKL=None, state='ub') ._br_flip_S(bDED=4) ._br_flip_S(bDED=3)  (default)

739. r1587
   flip_S(bDED=None) + C8(bf=1, state='A') ._br_FADD(bDD=2, bDED1=None, bDED2=None) ._br_RIP1(bDD=2, btraf=None, bRHIM=1, bMLKL=None, state='ub') <=> C8(bf=1, state='A') ._br_FADD(bDD=2, bDED1=None, bDED2=3) ._br_RIP1(bDD=2, btraf=None, bRHIM=1, bMLKL=None, state='ub') ._br_flip_S(bDED=3)  (default)

740. r1616
   proC8(bDED=None) + C8(bf=1, state='A') ._br_FADD(bDD=2, bDED1=None, bDED2=3) ._br_RIP1(bDD=2, btraf=None, bRHIM=1, bMLKL=None, state='ub') ._br_flip_S(bDED=3) <=> C8(bf=1, state='A') ._br_FADD(bDD=2, bDED1=3, bDED2=4) ._br_RIP1(bDD=2, btraf=None, bRHIM=1, bMLKL=None, state='ub') ._br_flip_S(bDED=4) ._br_proC8(bDED=3)  (default)

741. r1625
   flip_S(bDED=None) + C8(bf=1, state='A') ._br_FADD(bDD=2, bDED1=3, bDED2=None) ._br_RIP1(bDD=2, btraf=None, bRHIM=1, bMLKL=None, state='ub') ._br_proC8(bDED=3) <=> C8(bf=1, state='A') ._br_FADD(bDD=2, bDED1=3, bDED2=4) ._br_RIP1(bDD=2, btraf=None, bRHIM=1, bMLKL=None, state='ub') ._br_flip_S(bDED=4) ._br_proC8(bDED=3)  (default)

742. r19
   NFkB(bnsc=None, state='A') => TRAF(brip=None, bciap=None, zfinger=None) + NFkB(bnsc=None, state='A')  (default)

743. r20
   NFkB(bnsc=None, state='A') => Flip L degradase(bf=None) + NFkB(bnsc=None, state='A')  (default)

744. r21
   NFkB(bnsc=None, state='A') => Flip S degradase(bf=None) + NFkB(bnsc=None, state='A')  (default)

745. r22
   NFkB(bnsc=None, state='A') => TRAF_degradase(bf=None) + NFkB(bnsc=None, state='A')  (default)

746. r369
   Bid(bf=1, state='po4') ._br_FADD(bDD=2, bDED1=3, bDED2=None) ._br_RIP1(bDD=2, btraf=None, bRHIM=1, bMLKL=None, state='unmod') ._br_proC8(bDED=3) => NSC(bnfkb=None)  (default)

747. r158
   proC8(bDED=None) + Bid(bf=1, state='po4') ._br_FADD(bDD=2, bDED1=None, bDED2=None) ._br_RIP1(bDD=2, btraf=None, bRHIM=1, bMLKL=None, state='unmod') <=> Bid(bf=1, state='po4') ._br_FADD(bDD=2, bDED1=None, bDED2=3) ._br_RIP1(bDD=2, btraf=None, bRHIM=1, bMLKL=None, state='unmod') ._br_proC8(bDED=3)  (default)

748. r370
   Bid(bf=1, state='po4') ._br_FADD(bDD=2, bDED1=None, bDED2=3) ._br_RIP1(bDD=2, btraf=None, bRHIM=1, bMLKL=None, state='unmod') ._br_proC8(bDED=3) => NSC(bnfkb=None)  (default)

749. r1266
   FADD(bDD=None, bDED1=1, bDED2=2) ._br_flip_L(bDED=2) ._br_proC8(bDED=1) + Bid(bf=1, state='po4') ._br_CYLD(btraf=2, state='T') ._br_RIP1(bDD=3, btraf=4, bRHIM=1, bMLKL=None, state='unmod') ._br_TNFR1(blig=6, bDD=5) ._br_TNFa(brec=6) ._br_TRADD(bDD1=5, bDD2=3) ._br_TRAF(brip=4, bciap=None, zfinger=2) => TNFR1(blig=2, bDD=1) ._br_TNFa(brec=2) ._br_TRADD(bDD1=1, bDD2=None) + Bid(bf=1, state='po4') ._br_FADD(bDD=2, bDED1=3, bDED2=4) ._br_RIP1(bDD=2, btraf=None, bRHIM=1, bMLKL=None, state='unmod') ._br_flip_L(bDED=4) ._br_proC8(bDED=3) + CYLD(btraf=1, state='T') ._br_TRAF(brip=None, bciap=None, zfinger=1)  (default)

750. r1267
   FADD(bDD=None, bDED1=1, bDED2=2) ._br_flip_L(bDED=1) ._br_proC8(bDED=2) + Bid(bf=1, state='po4') ._br_CYLD(btraf=2, state='T') ._br_RIP1(bDD=3, btraf=4, bRHIM=1, bMLKL=None, state='unmod') ._br_TNFR1(blig=6, bDD=5) ._br_TNFa(brec=6) ._br_TRADD(bDD1=5, bDD2=3) ._br_TRAF(brip=4, bciap=None, zfinger=2) => TNFR1(blig=2, bDD=1) ._br_TNFa(brec=2) ._br_TRADD(bDD1=1, bDD2=None) + Bid(bf=1, state='po4') ._br_FADD(bDD=2, bDED1=3, bDED2=4) ._br_RIP1(bDD=2, btraf=None, bRHIM=1, bMLKL=None, state='unmod') ._br_flip_L(bDED=3) ._br_proC8(bDED=4) + CYLD(btraf=1, state='T') ._br_TRAF(brip=None, bciap=None, zfinger=1)  (default)

751. r1268
   FADD(bDD=None, bDED1=1, bDED2=2) ._br_proC8(bDED=2) ._br_proC8(bDED=1) + Bid(bf=1, state='po4') ._br_CYLD(btraf=2, state='T') ._br_RIP1(bDD=3, btraf=4, bRHIM=1, bMLKL=None, state='unmod') ._br_TNFR1(blig=6, bDD=5) ._br_TNFa(brec=6) ._br_TRADD(bDD1=5, bDD2=3) ._br_TRAF(brip=4, bciap=None, zfinger=2) => TNFR1(blig=2, bDD=1) ._br_TNFa(brec=2) ._br_TRADD(bDD1=1, bDD2=None) + Bid(bf=1, state='po4') ._br_FADD(bDD=2, bDED1=3, bDED2=4) ._br_RIP1(bDD=2, btraf=None, bRHIM=1, bMLKL=None, state='unmod') ._br_proC8(bDED=4) ._br_proC8(bDED=3) + CYLD(btraf=1, state='T') ._br_TRAF(brip=None, bciap=None, zfinger=1)  (default)

752. r68
   proC8(bDED=None) + FADD(bDD=1, bDED1=None, bDED2=None) ._br_RIP1(bDD=1, btraf=None, bRHIM=None, bMLKL=None, state='unmod') <=> FADD(bDD=1, bDED1=2, bDED2=None) ._br_RIP1(bDD=1, btraf=None, bRHIM=None, bMLKL=None, state='unmod') ._br_proC8(bDED=2)  (default)

753. r160
   proC8(bDED=None) + FADD(bDD=1, bDED1=2, bDED2=None) ._br_RIP1(bDD=1, btraf=None, bRHIM=None, bMLKL=None, state='unmod') ._br_proC8(bDED=2) <=> FADD(bDD=1, bDED1=2, bDED2=3) ._br_RIP1(bDD=1, btraf=None, bRHIM=None, bMLKL=None, state='unmod') ._br_proC8(bDED=3) ._br_proC8(bDED=2)  (default)

754. r155
   proC8(bDED=None) + FADD(bDD=1, bDED1=None, bDED2=2) ._br_RIP1(bDD=1, btraf=None, bRHIM=None, bMLKL=None, state='unmod') ._br_proC8(bDED=2) <=> FADD(bDD=1, bDED1=2, bDED2=3) ._br_RIP1(bDD=1, btraf=None, bRHIM=None, bMLKL=None, state='unmod') ._br_proC8(bDED=3) ._br_proC8(bDED=2)  (default)

755. r368
   RIP1(bDD=None, btraf=None, bRHIM=None, bMLKL=None, state='unmod') + FADD(bDD=None, bDED1=1, bDED2=2) ._br_proC8(bDED=2) ._br_proC8(bDED=1) <=> FADD(bDD=1, bDED1=2, bDED2=3) ._br_RIP1(bDD=1, btraf=None, bRHIM=None, bMLKL=None, state='unmod') ._br_proC8(bDED=3) ._br_proC8(bDED=2)  (default)

756. r69
   proC8(bDED=None) + FADD(bDD=1, bDED1=None, bDED2=None) ._br_RIP1(bDD=1, btraf=None, bRHIM=None, bMLKL=None, state='unmod') <=> FADD(bDD=1, bDED1=None, bDED2=2) ._br_RIP1(bDD=1, btraf=None, bRHIM=None, bMLKL=None, state='unmod') ._br_proC8(bDED=2)  (default)

757. r1250
   FADD(bDD=None, bDED1=1, bDED2=2) ._br_flip_L(bDED=2) ._br_proC8(bDED=1) + CYLD(btraf=1, state='T') ._br_RIP1(bDD=2, btraf=3, bRHIM=None, bMLKL=None, state='unmod') ._br_TNFR1(blig=5, bDD=4) ._br_TNFa(brec=5) ._br_TRADD(bDD1=4, bDD2=2) ._br_TRAF(brip=3, bciap=None, zfinger=1) => TNFR1(blig=2, bDD=1) ._br_TNFa(brec=2) ._br_TRADD(bDD1=1, bDD2=None) + FADD(bDD=1, bDED1=2, bDED2=3) ._br_RIP1(bDD=1, btraf=None, bRHIM=None, bMLKL=None, state='unmod') ._br_flip_L(bDED=3) ._br_proC8(bDED=2) + CYLD(btraf=1, state='T') ._br_TRAF(brip=None, bciap=None, zfinger=1)  (default)

758. r1251
   FADD(bDD=None, bDED1=1, bDED2=2) ._br_flip_L(bDED=1) ._br_proC8(bDED=2) + CYLD(btraf=1, state='T') ._br_RIP1(bDD=2, btraf=3, bRHIM=None, bMLKL=None, state='unmod') ._br_TNFR1(blig=5, bDD=4) ._br_TNFa(brec=5) ._br_TRADD(bDD1=4, bDD2=2) ._br_TRAF(brip=3, bciap=None, zfinger=1) => TNFR1(blig=2, bDD=1) ._br_TNFa(brec=2) ._br_TRADD(bDD1=1, bDD2=None) + FADD(bDD=1, bDED1=2, bDED2=3) ._br_RIP1(bDD=1, btraf=None, bRHIM=None, bMLKL=None, state='unmod') ._br_flip_L(bDED=2) ._br_proC8(bDED=3) + CYLD(btraf=1, state='T') ._br_TRAF(brip=None, bciap=None, zfinger=1)  (default)

759. r1252
   FADD(bDD=None, bDED1=1, bDED2=2) ._br_proC8(bDED=2) ._br_proC8(bDED=1) + CYLD(btraf=1, state='T') ._br_RIP1(bDD=2, btraf=3, bRHIM=None, bMLKL=None, state='unmod') ._br_TNFR1(blig=5, bDD=4) ._br_TNFa(brec=5) ._br_TRADD(bDD1=4, bDD2=2) ._br_TRAF(brip=3, bciap=None, zfinger=1) => TNFR1(blig=2, bDD=1) ._br_TNFa(brec=2) ._br_TRADD(bDD1=1, bDD2=None) + FADD(bDD=1, bDED1=2, bDED2=3) ._br_RIP1(bDD=1, btraf=None, bRHIM=None, bMLKL=None, state='unmod') ._br_proC8(bDED=3) ._br_proC8(bDED=2) + CYLD(btraf=1, state='T') ._br_TRAF(brip=None, bciap=None, zfinger=1)  (default)

760. r1242
   FADD(bDD=None, bDED1=1, bDED2=2) ._br_flip_L(bDED=2) ._br_proC8(bDED=1) + C8(bf=1, state='A') ._br_CYLD(btraf=2, state='U') ._br_RIP1(bDD=3, btraf=4, bRHIM=1, bMLKL=None, state='unmod') ._br_TNFR1(blig=6, bDD=5) ._br_TNFa(brec=6) ._br_TRADD(bDD1=5, bDD2=3) ._br_TRAF(brip=4, bciap=None, zfinger=2) => CYLD(btraf=1, state='U') ._br_TRAF(brip=None, bciap=None, zfinger=1) + TNFR1(blig=2, bDD=1) ._br_TNFa(brec=2) ._br_TRADD(bDD1=1, bDD2=None) + C8(bf=1, state='A') ._br_FADD(bDD=2, bDED1=3, bDED2=4) ._br_RIP1(bDD=2, btraf=None, bRHIM=1, bMLKL=None, state='unmod') ._br_flip_L(bDED=4) ._br_proC8(bDED=3)  (default)

761. r1243
   FADD(bDD=None, bDED1=1, bDED2=2) ._br_flip_L(bDED=1) ._br_proC8(bDED=2) + C8(bf=1, state='A') ._br_CYLD(btraf=2, state='U') ._br_RIP1(bDD=3, btraf=4, bRHIM=1, bMLKL=None, state='unmod') ._br_TNFR1(blig=6, bDD=5) ._br_TNFa(brec=6) ._br_TRADD(bDD1=5, bDD2=3) ._br_TRAF(brip=4, bciap=None, zfinger=2) => CYLD(btraf=1, state='U') ._br_TRAF(brip=None, bciap=None, zfinger=1) + TNFR1(blig=2, bDD=1) ._br_TNFa(brec=2) ._br_TRADD(bDD1=1, bDD2=None) + C8(bf=1, state='A') ._br_FADD(bDD=2, bDED1=3, bDED2=4) ._br_RIP1(bDD=2, btraf=None, bRHIM=1, bMLKL=None, state='unmod') ._br_flip_L(bDED=3) ._br_proC8(bDED=4)  (default)

762. r1244
   FADD(bDD=None, bDED1=1, bDED2=2) ._br_proC8(bDED=2) ._br_proC8(bDED=1) + C8(bf=1, state='A') ._br_CYLD(btraf=2, state='U') ._br_RIP1(bDD=3, btraf=4, bRHIM=1, bMLKL=None, state='unmod') ._br_TNFR1(blig=6, bDD=5) ._br_TNFa(brec=6) ._br_TRADD(bDD1=5, bDD2=3) ._br_TRAF(brip=4, bciap=None, zfinger=2) => CYLD(btraf=1, state='U') ._br_TRAF(brip=None, bciap=None, zfinger=1) + TNFR1(blig=2, bDD=1) ._br_TNFa(brec=2) ._br_TRADD(bDD1=1, bDD2=None) + C8(bf=1, state='A') ._br_FADD(bDD=2, bDED1=3, bDED2=4) ._br_RIP1(bDD=2, btraf=None, bRHIM=1, bMLKL=None, state='unmod') ._br_proC8(bDED=4) ._br_proC8(bDED=3)  (default)

763. r1229
   TNFR1(blig=1, bDD=None) ._br_TNFa(brec=1) + C8(bf=1, state='A') ._br_RIP1(bDD=2, btraf=3, bRHIM=1, bMLKL=None, state='unmod') ._br_TRADD(bDD1=None, bDD2=2) ._br_TRAF(brip=3, bciap=None, zfinger=None) <=> C8(bf=1, state='A') ._br_RIP1(bDD=2, btraf=3, bRHIM=1, bMLKL=None, state='unmod') ._br_TNFR1(blig=5, bDD=4) ._br_TNFa(brec=5) ._br_TRADD(bDD1=4, bDD2=2) ._br_TRAF(brip=3, bciap=None, zfinger=None)  (default)

764. r1233
   FADD(bDD=None, bDED1=None, bDED2=None) + C8(bf=1, state='A') ._br_RIP1(bDD=2, btraf=3, bRHIM=1, bMLKL=None, state='unmod') ._br_TNFR1(blig=5, bDD=4) ._br_TNFa(brec=5) ._br_TRADD(bDD1=4, bDD2=2) ._br_TRAF(brip=3, bciap=None, zfinger=None) => TRAF(brip=None, bciap=None, zfinger=None) + TNFR1(blig=2, bDD=1) ._br_TNFa(brec=2) ._br_TRADD(bDD1=1, bDD2=None) + C8(bf=1, state='A') ._br_FADD(bDD=2, bDED1=None, bDED2=None) ._br_RIP1(bDD=2, btraf=None, bRHIM=1, bMLKL=None, state='unmod')  (default)

765. r1234
   FADD(bDD=None, bDED1=1, bDED2=2) ._br_flip_L(bDED=2) ._br_proC8(bDED=1) + C8(bf=1, state='A') ._br_RIP1(bDD=2, btraf=3, bRHIM=1, bMLKL=None, state='unmod') ._br_TNFR1(blig=5, bDD=4) ._br_TNFa(brec=5) ._br_TRADD(bDD1=4, bDD2=2) ._br_TRAF(brip=3, bciap=None, zfinger=None) => TRAF(brip=None, bciap=None, zfinger=None) + TNFR1(blig=2, bDD=1) ._br_TNFa(brec=2) ._br_TRADD(bDD1=1, bDD2=None) + C8(bf=1, state='A') ._br_FADD(bDD=2, bDED1=3, bDED2=4) ._br_RIP1(bDD=2, btraf=None, bRHIM=1, bMLKL=None, state='unmod') ._br_flip_L(bDED=4) ._br_proC8(bDED=3)  (default)